Lactobacillus paracasei subsp. paracasei 8700:2 (Tjmoutinho/Lactobacillus): Geraniol degradation
Organism: Lacticaseibacillus paracasei subsp. paracasei 8700:2
3 reactions and 1 gene.
The model file names no subsystems; reactions are grouped by the subsystem or pathway that their identifiers have in BiGG, VMH, KEGG or MetaCyc, so a group may be only a fragment of its pathway.

1. rxn07875 (rxn07875_c), EC 1.2.1.-, 1.2.1.86
   H2O + NAD + Geranial <=> NADH + 2 H+ + Geranic acid  (cytosol)
   Genes: 537973_._8_._peg_._1238

2. rxn07876 (rxn07876_c), EC 1.2.1.-
   H2O + NAD + (R)-(+)-Citronellal <=> NADH + 2 H+ + Citronellate  (cytosol)
   Genes: 537973_._8_._peg_._1238

3. rxn07885 (rxn07885_c), EC 1.2.1.-
   H2O + NAD + (S)-(-)-Citronellal <=> NADH + 2 H+ + Citronellate  (cytosol)
   Genes: 537973_._8_._peg_._1238